# Monobactam biosynthesis - Brucella suis bv. 2 Bs364CITA
KEGG pathway bsuc00261
Organism: Brucella suis bv. 2 Bs364CITA (Prokaryotes > Bacteria > Alphaproteobacteria > Brucella)
Genes are placed on KEGG's reference pathway by orthology. The organism may not use every step.
Class: Metabolism > Biosynthesis of other secondary metabolites

Reactions
  L-Aspartate => 4-Phospho-L-aspartate. ATP + L-Aspartate <=> ADP + 4-Phospho-L-aspartate (R00480, EC 2.7.2.4). Catalysed by aspartate kinase: BSSP2_I1678.
  Sulfate => Adenylyl sulfate. ATP + Sulfate <=> Diphosphate + Adenylyl sulfate (R00529, EC 2.7.7.4). Catalysed by bifunctional enzyme CysN/CysC: cysN (BSSP2_I0191); sulfate adenylyltransferase subunit 2: cysD (BSSP2_I0190).
  Pyruvate + L-Aspartate 4-semialdehyde => (2S,4S)-4-Hydroxy-2,3,4,5-tetrahydrodipicolinate. L-Aspartate 4-semialdehyde + Pyruvate <=> (2S,4S)-4-Hydroxy-2,3,4,5-tetrahydrodipicolinate + H2O (R10147, EC 4.3.3.7). Catalysed by 4-hydroxy-tetrahydrodipicolinate synthase: dapA (BSSP2_I0656), BSSP2_II0365.
  (2S,4S)-4-Hydroxy-2,3,4,5-tetrahydrodipicolinate => 2,3,4,5-Tetrahydrodipicolinate. 2,3,4,5-Tetrahydrodipicolinate + NAD+ + H2O <=> (2S,4S)-4-Hydroxy-2,3,4,5-tetrahydrodipicolinate + NADH + H+ (R04198, EC 1.17.1.8). Catalysed by 4-hydroxy-tetrahydrodipicolinate reductase: dapB (BSSP2_II1013).
  (2S,4S)-4-Hydroxy-2,3,4,5-tetrahydrodipicolinate => 2,3,4,5-Tetrahydrodipicolinate. 2,3,4,5-Tetrahydrodipicolinate + NADP+ + H2O <=> (2S,4S)-4-Hydroxy-2,3,4,5-tetrahydrodipicolinate + NADPH + H+ (R04199, EC 1.17.1.8). Catalysed by 4-hydroxy-tetrahydrodipicolinate reductase: dapB.

Other genes on the map
  asd (BSSP2_II0839): Aspartate-semialdehyde dehydrogenase [K00133; EC 1.2.1.11]
